MetaCyc:L-valine biosynthesis in an organism or community that the file does not name
Subsystem of Model Exported from COBRA Toolbox (emilpaulitz/PCM), a genome-scale metabolic model of an organism or community that the file does not name. It holds 9 reactions and 4 genes.

reaction | equation | compartment | EC | gene rule | PMID
pyruvate:pyruvate acetaldehydetransferase (decarboxylating); | 2 Pyruvate + H+, proton + 1.04384 prot_G00939 → 2-Acetolactate + CO2, carbon dioxide | chloroplast | 2.2.1.6 | ATAre_2_3G43920 | -
2,3-Dihydroxy-3-methylbutanoate:NADP+ oxidoreductase (isomerizing) | NADPH + H+, proton + 2-Acetolactate + 10.5407 prot_G00745 → NADP+ + (R)-2,3-dihydroxy-3-methylbutanoate | chloroplast | 1.1.1.86 | ATAre_2_3G53560 | -
2,3-Dihydroxy-3-methylbutanoate:NADP+ oxidoreductase (isomerizing) (reversible) | NADP+ + (R)-2,3-dihydroxy-3-methylbutanoate + 3.27932 prot_G00745 → NADPH + H+, proton + 2-Acetolactate | chloroplast | 1.1.1.86 | ATAre_2_3G53560 | -
(R)-2,3-dihydroxy-3-methylbutanoate:NADP+ oxidoreductase (isomerizing) (reversible) | NADPH + H+, proton + 2-Acetolactate + 10.5407 prot_G00745 → NADP+ + (R)-2,3-dihydroxy-3-methylbutanoate | chloroplast | 1.1.1.86 | ATAre_2_3G53560 | -
(R)-2,3-dihydroxy-3-methylbutanoate:NADP+ oxidoreductase (isomerizing) | NADP+ + (R)-2,3-dihydroxy-3-methylbutanoate + 3.27932 prot_G00745 → NADPH + H+, proton + 2-Acetolactate | chloroplast | 1.1.1.86 | ATAre_2_3G53560 | -
(R)-2,3-Dihydroxy-3-methylbutanoate hydro-lyase | (R)-2,3-dihydroxy-3-methylbutanoate + 0.599089 prot_G00728 → H2O, water + 3-Methyl-2-oxobutanoate | chloroplast | 4.2.1.9 | ATAre_2_3G33010 | -
(R)-2,3-Dihydroxy-3-methylbutanoate hydro-lyase (reversible) | H2O, water + 3-Methyl-2-oxobutanoate + 0.599089 prot_G00728 → (R)-2,3-dihydroxy-3-methylbutanoate | chloroplast | 4.2.1.9 | ATAre_2_3G33010 | -
L-Valine:2-oxoglutarate aminotransferase (reversible) | Glutamate + 3-Methyl-2-oxobutanoate + 0.0599154 prot_G00734 → alpha-Ketoglutarate, 2-Oxoglutarate + L-Valine | chloroplast | 2.6.1.42 | ATAre_2_3G45000 | -
L-Valine:2-oxoglutarate aminotransferase | alpha-Ketoglutarate, 2-Oxoglutarate + L-Valine + 0.0847584 prot_G00734 → Glutamate + 3-Methyl-2-oxobutanoate | chloroplast | 2.6.1.42 | ATAre_2_3G45000 | -

Genes: ATAre_2_3G43920, ATAre_2_3G45000, ATAre_2_3G53560, ATAre_2_3G33010